Galactose metabolism in Staphylococcus aureus subsp aureus 21189
Subsystem of AGORA2 Staphylococcus aureus subsp aureus 21189, a genome-scale metabolic model of Staphylococcus aureus subsp aureus 21189, version 2.01. It holds 9 reactions and 6 genes.

1. 6-phospho-beta-galactosidase, EC 3.2.1.85
   H2O + Lactose 6-phosphate ⇌ 6-Phospho-D-galactose + D-glucose  (cytosol)

2. 6-phospho-beta-galactosidase, EC 3.2.1.85
   H2O + Lactose 6-phosphate ⇌ 6-Phospho-D-galactose + beta D-glucose  (cytosol)
   Genes: SA21189_RS16125

3. galactose-6-phosphate isomerase, EC 5.3.1.26
   6-Phospho-D-galactose ⇌ D-Tagatose 6-phosphate  (cytosol)

4. Galactitol-1-phosphate dehydrogenase, EC 1.1.1.251
   Galactitol 1-phosphate + NAD+ ⇌ H+ + NADH + D-Tagatose 6-phosphate  (cytosol)
   Genes: SA21189_RS04930

5. Galactokinase, EC 2.7.1.6
   ATP + D-Galactose → ADP + D-galactopyranose 1-phosphate + H+  (cytosol)

6. UDPglucose-Hexose-1-Phosphate Uridylyltransferase, EC 2.7.7.12
   D-galactopyranose 1-phosphate + UDPglucose ⇌ D-Glucose 1-phosphate + UDP-D-galactose(2-)  (cytosol)

7. UTP-Glucose-1-Phosphate Uridylyltransferase, EC 2.7.7.9
   D-Glucose 1-phosphate + H+ + UTP ⇌ Diphosphate + UDPglucose  (cytosol)
   Genes: SA21189_RS09095

8. UDPglucose 4-Epimerase, EC 5.1.3.2
   UDPglucose ⇌ UDP-D-galactose(2-)  (cytosol)
   Genes: SA21189_RS05490 or SA21189_RS05310

9. Tagatose-bisphosphate aldolase, EC 4.1.2.40
   D-Tagatose 1,6-biphosphate ⇌ Dihydroxyacetone phosphate + Glyceraldehyde 3-phosphate  (cytosol)
   Genes: SA21189_RS16140

Genes: SA21189_RS16125, SA21189_RS09095, SA21189_RS04930, SA21189_RS16140, SA21189_RS05490, SA21189_RS05310